Reactions with no subsystem in Streptococcus intermedius B196 (part 1 of 2)
Subsystem of KBase model GCF_000463355.1, a genome-scale metabolic model of Streptococcus intermedius B196. It holds 220 reactions and 162 genes.

reaction | equation | compartment | EC | gene rule | PMID
rxn02632_c0: (S,S)-Butane-2,3-diol:NAD+ oxidoreductase | NAD + (S,S)-2,3-Butanediol <=> NADH + H+ + (S)-Acetoin | cytosol | - | SIR_RS17205 | -
rxn05457_c0: [Acyl-carrier-protein] acetyltransferase | CoA + Myristoyl-ACP <=> Myristoyl-CoA + ACP | cytosol | - | SIR_RS17050 | -
rxn10203_c0: myristoyl-glycerol-3-phosphate O-acyltransferase | Glycerol-3-phosphate + Myristoyl-CoA => CoA + 1-tetradecanoyl-sn-glycerol 3-phosphate | cytosol | 2.3.1.15 | SIR_RS13930 and SIR_RS09960 | -
rxn10212_c0: myristoyl-1-acylglycerol-3-phosphate O-acyltransferase | H+ + Myristoyl-CoA + 1-tetradecanoyl-sn-glycerol 3-phosphate => CoA + 1,2-ditetradecanoyl-sn-glycerol 3-phosphate | cytosol | 2.3.1.51 | SIR_RS15085 | -
rxn05459_c0: stearyl-ACP:[acyl-carrier-protein] transferase | CoA + H+ + Octodecanoyl-ACP <=> strcoa + ACP | cytosol | 2.3.1.3 | SIR_RS17050 | -
rxn10213_c0: stearoyl-1-acylglycerol-3-phosphate O-acyltransferase | H+ + strcoa + 1-octadecanoyl-sn-glycerol 3-phosphate => CoA + 1,2-dioctadecanoyl-sn-glycerol 3-phosphate | cytosol | 2.3.1.51 | SIR_RS15085 | -
rxn05453_c0: 13-methyl-tetra-decanoyl-ACP:[acyl-carrier-protein] transferase | CoA + 2 H+ + 13-methyl-tetra-decanoyl-ACP <=> fa3coa + ACP | cytosol | 2.3.1.0 | SIR_RS17050 | -
rxn10208_c0: isopentadecanoyl-glycerol-3-phosphate O-acyltransferase | Glycerol-3-phosphate + fa3coa => CoA + 1-isopentadecanoyl-sn-glycerol 3-phosphate | cytosol | 2.3.1.15 | SIR_RS13930 and SIR_RS09960 | -
rxn10217_c0: isopentadecanoyl-1-acylglycerol-3-phosphate O-acyltransferase | fa3coa + 1-isopentadecanoyl-sn-glycerol 3-phosphate => CoA + H+ + 1,2-diisopentadecanoyl-sn-glycerol 3-phosphate | cytosol | 2.3.1.51 | SIR_RS15085 | -
rxn10256_c0: isopentadecanoyl-Diacylglycerol kinase | ATP + 1,2-Diisopentadecanoyl-sn-glycerol <=> ADP + 1,2-diisopentadecanoyl-sn-glycerol 3-phosphate | cytosol | 2.7.1.107 | SIR_RS13360 | -
rxn10223_c0: isopentadecanoyl-phosphatidate cytidylyltransferase | CTP + 1,2-diisopentadecanoyl-sn-glycerol 3-phosphate <=> PPi + H+ + CDP-1,2-diisopentadecanoylglycerol | cytosol | 2.7.7.41 | SIR_RS18120 | -
rxn10262_c0: isopentadecanoyl-CDPdiacylglycerol:sn-glycerol-3-phosphate 3-phosphatidyltransferase | Glycerol-3-phosphate + CDP-1,2-diisopentadecanoylglycerol <=> CMP + Diisopentadecanoylphosphatidylglycerophosphate | cytosol | 2.7.8.5 | SIR_RS19380 | -
rxn05358_c0: 2-methylbutanoyl-CoA:[acyl-carrier-protein] transferase | 2-Methylbutyryl-CoA + ACP <=> CoA + H+ + 2-methylbutyryl-ACP | cytosol | 2.3.1.0 | SIR_RS17050 | -
rxn05359_c0: 4-methyl-3-oxo-hexanoyl-ACP:malonyl-[acyl-carrier-protein] C-acyltransferase (decarboxylating) | Malonyl-acyl-carrierprotein- + 2-methylbutyryl-ACP => CO2 + ACP + 4-methyl-3-oxo-hexanoyl-ACP | cytosol | 2.3.1.0 | SIR_RS17040 and SIR_RS17065 | -
rxn05408_c0: 2-methylpropionyl-CoA:[acyl-carrier-protein] transferase | Isobutyryl-CoA + ACP <=> CoA + H+ + isobutyryl-ACP | cytosol | 2.3.1.0 | SIR_RS17050 | -
rxn05409_c0: 2-methylpropionyl-ACP:malonyl-[acyl-carrier-protein] C-acyltransferase (decarboxylating) | Malonyl-acyl-carrierprotein- + isobutyryl-ACP => CO2 + ACP + 4-methyl-3-oxo-pentanoyl-ACP | cytosol | 2.3.1.0 | SIR_RS17040 and SIR_RS17065 | -
rxn05452_c0: 14-methyl-hexa-decanoyl-ACP:[acyl-carrier-protein] transferase | CoA + 2 H+ + 14-methyl-hexa-decanoyl-ACP <=> fa12coa + ACP | cytosol | 2.3.1.0 | SIR_RS17050 | -
rxn10215_c0: anteisoheptadecanoyl-1-acylglycerol-3-phosphate O-acyltransferase | fa12coa + 1-anteisoheptadecanoyl-sn-glycerol 3-phosphate => CoA + H+ + 1,2-dianteisoheptadecanoyl-sn-glycerol 3-phosphate | cytosol | 2.3.1.51 | SIR_RS15085 | -
rxn10254_c0: anteisoheptadecanoyl-Diacylglycerol kinase | ATP + 1,2-Dianteisoheptadecanoyl-sn-glycerol <=> ADP + 1,2-dianteisoheptadecanoyl-sn-glycerol 3-phosphate | cytosol | 2.7.1.107 | SIR_RS13360 | -
rxn10221_c0: anteisoheptadecanoyl-phosphatidate cytidylyltransferase | CTP + 1,2-dianteisoheptadecanoyl-sn-glycerol 3-phosphate <=> PPi + H+ + CDP-1,2-dianteisoheptadecanoylglycerol | cytosol | 2.7.7.41 | SIR_RS18120 | -
rxn10260_c0: anteisoheptadecanoyl-CDPdiacylglycerol:sn-glycerol-3-phosphate 3-phosphatidyltransferase | Glycerol-3-phosphate + CDP-1,2-dianteisoheptadecanoylglycerol <=> CMP + Dianteisoheptadecanoylphosphatidylglycerophosphate | cytosol | 2.7.8.5 | SIR_RS19380 | -
rxn10266_c0: anteisoheptadecanoyl-Phosphatidylglycerophosphate phosphohydrolase | H2O + Dianteisoheptadecanoylphosphatidylglycerophosphate => Phosphate + H+ + Dianteisoheptadecanoylphosphatidylglycerol | cytosol | 3.1.3.27 | - | -
rxn10338_c0: anteisoheptadecanoyl-cardiolipin synthase | 2 Dianteisoheptadecanoylphosphatidylglycerol <=> Glycerol + Anteisoheptadecanoylcardiolipin (B. subtilis) | cytosol | - | SIR_RS18905 | -
rxn10336_c0: stearoyl-cardiolipin synthase | 2 Phosphatidylglycerol dioctadecanoyl <=> Glycerol + Stearoylcardiolipin (B. subtilis) | cytosol | - | SIR_RS18905 | -
rxn10337_c0: isoheptadecanoyl-cardiolipin synthase | 2 Diisoheptadecanoylphosphatidylglycerol <=> Glycerol + Isoheptadecanoylcardiolipin (B. subtilis) | cytosol | - | SIR_RS18905 | -
rxn10335_c0: myristoyl-cardiolipin synthase | 2 Phosphatidylglycerol ditetradecanoyl <=> Glycerol + Myristoylcardiolipin (B. subtilis) | cytosol | - | SIR_RS18905 | -
rxn10342_c0: isohexadecanoyl-cardiolipin synthase | 2 Diisohexadecanoylphosphatidylglycerol <=> Glycerol + Isohexadecanoylcardiolipin (B. subtilis) | cytosol | - | SIR_RS18905 | -
rxn10340_c0: isopentadecanoyl-cardiolipin synthase | 2 Diisopentadecanoylphosphatidylglycerol <=> Glycerol + Isopentadecanoylcardiolipin (B. subtilis) | cytosol | - | SIR_RS18905 | -
rxn10334_c0: palmitoyl-cardiolipin synthase | 2 Phosphatidylglycerol dihexadecanoyl <=> Glycerol + Palmitoylcardiolipin (B. subtilis) | cytosol | - | SIR_RS18905 | -
rxn10339_c0: isotetradecanoyl-cardiolipin synthase | 2 Diisotetradecanoylphosphatidylglycerol <=> Glycerol + Isotetradecanoylcardiolipin (B. subtilis) | cytosol | - | SIR_RS18905 | -
rxn10341_c0: anteisopentadecanoyl-cardiolipin synthase | 2 Dianteisopentadecanoylphosphatidylglycerol <=> Glycerol + Anteisopentadecanoylcardiolipin (B. subtilis) | cytosol | - | SIR_RS18905 | -
bio1_biomass: GramPositiveBiomass auto biomass | 41.2914 ATP + 0.00793966 NAD + 0.00793966 NADP + 0.00793966 CoA + 0.00793966 FAD + 0.00793966 Pyridoxal phosphate + 0.00793966 S-Adenosyl-L-methionine + 0.261005 L-Glutamate + 0.00793966 Heme + 0.00793966 Mn2+ + 0.409331 Glycine + 0.00793966 Zn2+ + 0.267561 L-Alanine + 0.0424026 GTP + 0.323695 L-Lysine + 0.148326 L-Aspartate + 0.00793966 GSH + 0.00793966 Sulfate + 0.193398 L-Arginine + 0.0261242 CTP + 0.261005 L-Glutamine + 0.216753 L-Serine + 0.00793966 TPP + 0.00793966 Cu2+ + 0.113498 L-Methionine + 0.0282247 UTP + 0.00793966 Ca2+ + 0.0544956 L-Tryptophan + 0.176189 L-Phenylalanine + 41.257 H+ + 0.11104 L-Tyrosine + 0.056954 L-Cysteine + 0.00793966 Tetrahydrofolate + 0.00793966 Cl- + 0.34746 L-Leucine + 0.0167711 dATP + 0.00793966 Putrescine + 0.0819482 L-Histidine + 0.161028 L-Proline + 0.148326 L-Asparagine + 0.00793966 Co2+ + 0.307716 L-Valine + 0.186842 L-Threonine + 0.00793966 Calomide + 0.00793966 10-Formyltetrahydrofolate + 0.00793966 K+ + 0.00793966 Riboflavin + 0.0101057 dGTP + 0.00793966 Mg + 0.00793966 Spermidine + 0.270429 L-Isoleucine + 0.00793966 5-Methyltetrahydrofolate + 0.0101057 dCTP + 0.0167711 TTP + 0.00793966 Siroheme + 0.00180606 Bactoprenyl diphosphate + 0.00793966 Fe2+ + 0.00793966 fe3 + 0.00180606 tcam + 0.00793966 ACP + 0.00793966 2-Demethylmenaquinone 8 + 0.00793966 Menaquinone 8 + 0.00858713 phosphatidylethanolamine dioctadecanoyl + 0.00858713 Phosphatidylglycerol dioctadecanoyl + 0.00793966 Ubiquinone-8 + 0.00180606 Peptidoglycan polymer (n subunits) + 0.00180606 glycerol teichoic acid (n=45), linked, unsubstituted + 0.00180606 glycerol teichoic acid (n=45), linked, D-ala substituted + 0.00180606 glycerol teichoic acid (n=45), linked, glucose substituted + 0.00858713 Diisoheptadecanoylphosphatidylethanolamine + 0.00858713 Dianteisoheptadecanoylphosphatidylethanolamine + 0.00858713 Diisoheptadecanoylphosphatidylglycerol + 0.00858713 Dianteisoheptadecanoylphosphatidylglycerol + 0.00180606 Stearoyllipoteichoic acid (n=24), linked, unsubstituted + 0.00180606 Isoheptadecanoyllipoteichoic acid (n=24), linked, unsubstituted + 0.00180606 Anteisoheptadecanoyllipoteichoic acid (n=24), linked, unsubstituted + 0.00180606 Stearoyllipoteichoic acid (n=24), linked, glucose substituted + 0.00180606 Isoheptadecanoyllipoteichoic acid (n=24), linked, glucose substituted + 0.00180606 Anteisoheptadecanoyllipoteichoic acid (n=24), linked, glucose substituted + 0.00180606 Stearoyllipoteichoic acid (n=24), linked, N-acetyl-D-glucosamine + 0.00180606 Isoheptadecanoyllipoteichoic acid (n=24), linked, N-acetyl-D-glucosamine + 0.00180606 Anteisoheptadecanoyllipoteichoic acid (n=24), linked, N-acetyl-D-glucosamine + 0.00180606 Stearoyllipoteichoic acid (n=24), linked, D-alanine substituted + 0.00180606 Isoheptadecanoyllipoteichoic acid (n=24), linked, D-alanine substituted + 0.00180606 Anteisoheptadecanoyllipoteichoic acid (n=24), linked, D-alanine substituted + 0.00858713 Stearoylcardiolipin (B. subtilis) + 0.00858713 Isoheptadecanoylcardiolipin (B. subtilis) + 0.00858713 Anteisoheptadecanoylcardiolipin (B. subtilis) + Protein biosynthesis + DNA replication + RNA transcription => 45.354 H2O + 41.257 ADP + 41.2491 Phosphate + 0.1849 PPi + 0.00793966 Dimethylbenzimidazole + 0.00793966 Cobinamide + Biomass + 0.00793966 apo-ACP + 0.00722423 Peptidoglycan polymer (n-1 subunits) | cytosol | - | - | -
rxn10199_c0: Peptidoglycan subunit synthesis | Undecaprenyl-diphospho-N-acetylmuramoyl--N-acetylglucosamine-L-ala-D-glu-meso-2-6-diaminopimeloyl-D-ala-D-ala + Peptidoglycan polymer (n-1 subunits) <=> Bactoprenyl diphosphate + Peptidoglycan polymer (n subunits) | cytosol | - | SIR_RS18285 and SIR_RS16595 and SIR_RS10360 | -
rxn10195_c0: Teichoic acid (glucose substituted) export | Prenol-45n teichoic acid-glucose substituted + Peptidoglycan polymer (n-1 subunits) => H+ + Undecaprenylphosphate + glycerol teichoic acid (n=45), linked, glucose substituted | cytosol | 3.6.3.40 | - | -
rxn10194_c0: Teichoic acid (unsubstituted) export | Prenol-45n teichoic acid + Peptidoglycan polymer (n-1 subunits) => H+ + Undecaprenylphosphate + glycerol teichoic acid (n=45), linked, unsubstituted | cytosol | 3.6.3.40 | - | -
rxn10196_c0: Teichoic acid (D-alanine substituted) export | Prenol-45n teichoic acid-alanine substituted + Peptidoglycan polymer (n-1 subunits) => H+ + Undecaprenylphosphate + glycerol teichoic acid (n=45), linked, D-ala substituted | cytosol | 3.6.3.40 | - | -
rxn10227_c0: anteisoheptadecanoyl-CDPdiacylglycerol-serine O-phosphatidyltransferase | L-Serine + CDP-1,2-dianteisoheptadecanoylglycerol => CMP + 2 H+ + Dianteisoheptadecanoylphosphatidylserine | cytosol | 2.7.8.8 | - | -
rxn10233_c0: anteisoheptadecanoyl-phosphatidylserine decarboxylase | 2 H+ + Dianteisoheptadecanoylphosphatidylserine => CO2 + Dianteisoheptadecanoylphosphatidylethanolamine | cytosol | 4.1.1.65 | - | -
rxn10206_c0: anteisoheptadecanoyl-glycerol-3-phosphate O-acyltransferase | Glycerol-3-phosphate + fa12coa => CoA + 1-anteisoheptadecanoyl-sn-glycerol 3-phosphate | cytosol | 2.3.1.15 | SIR_RS13930 and SIR_RS09960 | -
rxn05451_c0: 12-methyl-tetra-decanoyl-ACP:[acyl-carrier-protein] transferase | CoA + 2 H+ + 12-methyl-tetra-decanoyl-ACP <=> fa4coa + ACP | cytosol | 2.3.1.0 | SIR_RS17050 | -
rxn10209_c0: anteisopentadecanoyl-glycerol-3-phosphate O-acyltransferase | Glycerol-3-phosphate + fa4coa => CoA + 1-anteisopentadecanoyl-sn-glycerol 3-phosphate | cytosol | 2.3.1.15 | SIR_RS13930 and SIR_RS09960 | -
rxn10218_c0: anteisopentadecanoyl-1-acylglycerol-3-phosphate O-acyltransferase | fa4coa + 1-anteisopentadecanoyl-sn-glycerol 3-phosphate => CoA + H+ + 1,2-dianteisopentadecanoyl-sn-glycerol 3-phosphate | cytosol | 2.3.1.51 | SIR_RS15085 | -
rxn10224_c0: anteisopentadecanoyl-phosphatidate cytidylyltransferase | CTP + 1,2-dianteisopentadecanoyl-sn-glycerol 3-phosphate <=> PPi + H+ + CDP-1,2-dianteisopentadecanoylglycerol | cytosol | 2.7.7.41 | SIR_RS18120 | -
rxn10263_c0: anteisopentadecanoyl-CDPdiacylglycerol:sn-glycerol-3-phosphate 3-phosphatidyltransferase | Glycerol-3-phosphate + CDP-1,2-dianteisopentadecanoylglycerol <=> CMP + Dianteisopentadecanoylphosphatidylglycerophosphate | cytosol | 2.7.8.5 | SIR_RS19380 | -
rxn10257_c0: anteisopentadecanoyl-Diacylglycerol kinase | ATP + 1,2-Dianteisopentadecanoyl-sn-glycerol <=> ADP + 1,2-dianteisopentadecanoyl-sn-glycerol 3-phosphate | cytosol | 2.7.1.107 | SIR_RS13360 | -
rxn05455_c0: 12-methyl-tridecanoyl-ACP:[acyl-carrier-protein] transferase | CoA + 2 H+ + 12-methyl-tridecanoyl-ACP <=> fa1coa + ACP | cytosol | 2.3.1.0 | SIR_RS17050 | -
rxn10216_c0: isotetradecanoyl-1-acylglycerol-3-phosphate O-acyltransferase | fa1coa + 1-isotetradecanoyl-sn-glycerol 3-phosphate => CoA + H+ + 1,2-diisotetradecanoyl-sn-glycerol 3-phosphate | cytosol | 2.3.1.51 | SIR_RS15085 | -
rxn10222_c0: isotetradecanoyl-phosphatidate cytidylyltransferase | CTP + 1,2-diisotetradecanoyl-sn-glycerol 3-phosphate <=> PPi + H+ + CDP-1,2-diisotetradecanoylglycerol | cytosol | 2.7.7.41 | SIR_RS18120 | -
rxn10261_c0: isotetradecanoyl-CDPdiacylglycerol:sn-glycerol-3-phosphate 3-phosphatidyltransferase | Glycerol-3-phosphate + CDP-1,2-diisotetradecanoylglycerol <=> CMP + Diisotetradecanoylphosphatidylglycerophosphate | cytosol | 2.7.8.5 | SIR_RS19380 | -
rxn10255_c0: isotetradecanoyl-Diacylglycerol kinase | ATP + 1,2-Diisotetradecanoyl-sn-glycerol <=> ADP + 1,2-diisotetradecanoyl-sn-glycerol 3-phosphate | cytosol | 2.7.1.107 | SIR_RS13360 | -
rxn10207_c0: isotetradecanoyl-glycerol-3-phosphate O-acyltransferase | Glycerol-3-phosphate + fa1coa => CoA + 1-isotetradecanoyl-sn-glycerol 3-phosphate | cytosol | 2.3.1.15 | SIR_RS13930 and SIR_RS09960 | -
rxn05454_c0: 15-methyl-hexa-decanoyl-ACP:[acyl-carrier-protein] transferase | CoA + 2 H+ + 15-methyl-hexa-decanoyl-ACP <=> fa11coa + ACP | cytosol | 2.3.1.0 | SIR_RS17050 | -
rxn10205_c0: isoheptadecanoyl-glycerol-3-phosphate O-acyltransferase | Glycerol-3-phosphate + fa11coa => CoA + 1-isoheptadecanoyl-sn-glycerol 3-phosphate | cytosol | 2.3.1.15 | SIR_RS13930 and SIR_RS09960 | -
rxn10214_c0: isoheptadecanoyl-1-acylglycerol-3-phosphate O-acyltransferase | fa11coa + 1-isoheptadecanoyl-sn-glycerol 3-phosphate => CoA + H+ + 1,2-diisoheptadecanoyl-sn-glycerol 3-phosphate | cytosol | 2.3.1.51 | SIR_RS15085 | -
rxn10253_c0: isoheptadecanoyl-Diacylglycerol kinase | ATP + 1,2-Diisoheptadecanoyl-sn-glycerol <=> ADP + 1,2-diisoheptadecanoyl-sn-glycerol 3-phosphate | cytosol | 2.7.1.107 | SIR_RS13360 | -
rxn10220_c0: isoheptadecanoyl-phosphatidate cytidylyltransferase | CTP + 1,2-diisoheptadecanoyl-sn-glycerol 3-phosphate <=> PPi + H+ + CDP-1,2-diisoheptadecanoylglycerol | cytosol | 2.7.7.41 | SIR_RS18120 | -
rxn10259_c0: isoheptadecanoyl-CDPdiacylglycerol:sn-glycerol-3-phosphate 3-phosphatidyltransferase | Glycerol-3-phosphate + CDP-1,2-diisoheptadecanoylglycerol <=> CMP + Diisoheptadecanoylphosphatidylglycerophosphate | cytosol | 2.7.8.5 | SIR_RS19380 | -
rxn10265_c0: isoheptadecanoyl-Phosphatidylglycerophosphate phosphohydrolase | H2O + Diisoheptadecanoylphosphatidylglycerophosphate => Phosphate + H+ + Diisoheptadecanoylphosphatidylglycerol | cytosol | 3.1.3.27 | - | -
rxn10226_c0: isoheptadecanoyl-CDPdiacylglycerol-serine O-phosphatidyltransferase | L-Serine + CDP-1,2-diisoheptadecanoylglycerol => CMP + 2 H+ + Diisoheptadecanoylphosphatidylserine | cytosol | 2.7.8.8 | - | -
rxn10232_c0: isoheptadecanoyl-phosphatidylserine decarboxylase | 2 H+ + Diisoheptadecanoylphosphatidylserine => CO2 + Diisoheptadecanoylphosphatidylethanolamine | cytosol | 4.1.1.65 | - | -
rxn05456_c0: 14-methyl-pentadecanoyl-ACP:[acyl-carrier-protein] transferase | CoA + 2 H+ + 14-methyl-pentadecanoyl-ACP <=> fa6coa + ACP | cytosol | 2.3.1.0 | SIR_RS17050 | -
rxn10219_c0: isohexadecanoyl-1-acylglycerol-3-phosphate O-acyltransferase | fa6coa + 1-isohexadecanoyl-sn-glycerol 3-phosphate => CoA + H+ + 1,2-diisohexadecanoyl-sn-glycerol 3-phosphate | cytosol | 2.3.1.51 | SIR_RS15085 | -
rxn10225_c0: isohexadecanoyl-phosphatidate cytidylyltransferase | CTP + 1,2-diisohexadecanoyl-sn-glycerol 3-phosphate <=> PPi + H+ + CDP-1,2-diisohexadecanoylglycerol | cytosol | 2.7.7.41 | SIR_RS18120 | -
rxn10264_c0: isohexadecanoyl-CDPdiacylglycerol:sn-glycerol-3-phosphate 3-phosphatidyltransferase | Glycerol-3-phosphate + CDP-1,2-diisohexadecanoylglycerol <=> CMP + Diisohexadecanoylphosphatidylglycerophosphate | cytosol | 2.7.8.5 | SIR_RS19380 | -
rxn10258_c0: isohexadecanoyl-Diacylglycerol kinase | ATP + 1,2-Diisohexadecanoyl-sn-glycerol <=> ADP + 1,2-diisohexadecanoyl-sn-glycerol 3-phosphate | cytosol | 2.7.1.107 | SIR_RS13360 | -
rxn10210_c0: isohexadecanoyl-glycerol-3-phosphate O-acyltransferase | Glycerol-3-phosphate + fa6coa => CoA + 1-isohexadecanoyl-sn-glycerol 3-phosphate | cytosol | 2.3.1.15 | SIR_RS13930 and SIR_RS09960 | -
rxn05383_c0: 3-methylbutanoyl-CoA:[acyl-carrier-protein] transferase | Isovaleryl-CoA + ACP <=> CoA + H+ + isovaleryl-ACP | cytosol | 2.3.1.0 | SIR_RS17050 | -
rxn05384_c0: 3-methylbutanoyl-ACP:malonyl-[acyl-carrier-protein] C-acyltransferase (decarboxylating) | Malonyl-acyl-carrierprotein- + isovaleryl-ACP => CO2 + ACP + 5-methyl-3-oxo-hexanoyl-ACP | cytosol | 2.3.1.0 | SIR_RS17040 and SIR_RS17065 | -
rxn05385_c0: 5-methyl-3-oxo-hexanoyl-ACP:NADP+ oxidoreductase | NADPH + H+ + 5-methyl-3-oxo-hexanoyl-ACP <=> NADP + 5-methyl-3-hydroxy-hexanoyl-ACP | cytosol | 1.1.1.0 | SIR_RS17045 | -
rxn05386_c0: 5-methyl-3-hydroxy-hexanoyl-ACP hydro-lyase | 5-methyl-3-hydroxy-hexanoyl-ACP => H2O + 5-methyl-trans-hex-2-enoyl-ACP | cytosol | 4.2.1.0 | - | -
rxn05439_c0: 5-methyl-trans-hex-2-enoyl-ACP:NAD+ oxidoreductase (A-specific) | NADH + H+ + 5-methyl-trans-hex-2-enoyl-ACP => NAD + 5-methyl-hexanoyl-ACP | cytosol | 1.3.1.0 | - | -
rxn05388_c0: 5-methyl-hexanoyl-ACP:malonyl-[acyl-carrier-protein] C-acyltransferase (decarboxylating) | Malonyl-acyl-carrierprotein- + 5-methyl-hexanoyl-ACP => CO2 + ACP + 7-methyl-3-oxo-octanoyl-ACP | cytosol | 2.3.1.0 | SIR_RS17040 and SIR_RS17065 | -
rxn05389_c0: 7-methyl-3-oxo-octanoyl-ACP:NADP+ oxidoreductase | NADPH + H+ + 7-methyl-3-oxo-octanoyl-ACP <=> NADP + 7-methyl-3-hydroxy-octanoyl-ACP | cytosol | 1.1.1.0 | SIR_RS17045 | -
rxn05390_c0: 7-methyl-3-hydroxy-octanoyl-ACP hydro-lyase | 7-methyl-3-hydroxy-octanoyl-ACP => H2O + 7-methyl-trans-oct-2-enoyl-ACP | cytosol | 4.2.1.0 | - | -
rxn05440_c0: 7-methyl-trans-oct-2-enoyl-ACP:NAD+ oxidoreductase (A-specific) | NADH + H+ + 7-methyl-trans-oct-2-enoyl-ACP => NAD + 7-methyl-octanoyl-ACP | cytosol | 1.3.1.0 | - | -
rxn05392_c0: 7-methyl-octanoyl-ACP:malonyl-[acyl-carrier-protein] C-acyltransferase (decarboxylating) | Malonyl-acyl-carrierprotein- + 7-methyl-octanoyl-ACP => CO2 + ACP + 9-methyl-3-oxo-decanoyl-ACP | cytosol | 2.3.1.0 | SIR_RS17040 and SIR_RS17065 | -
rxn05393_c0: 9-methyl-3-oxo-decanoyl-ACP:NADP+ oxidoreductase | NADPH + H+ + 9-methyl-3-oxo-decanoyl-ACP <=> NADP + 9-methyl-3-hydroxy-decanoyl-ACP | cytosol | 1.1.1.0 | SIR_RS17045 | -
rxn05394_c0: 9-methyl-3-hydroxy-decanoyl-ACP hydro-lyase | 9-methyl-3-hydroxy-decanoyl-ACP => H2O + 9-methyl-trans-dec-2-enoyl-ACP | cytosol | 4.2.1.0 | - | -
rxn05441_c0: 9-methyl-trans-dec-2-enoyl-ACP:NAD+ oxidoreductase (A-specific) | NADH + H+ + 9-methyl-trans-dec-2-enoyl-ACP => NAD + 9-methyl-decanoyl-ACP | cytosol | 1.3.1.0 | - | -
rxn05396_c0: 9-methyl-decanoyl-ACP:malonyl-[acyl-carrier-protein] C-acyltransferase (decarboxylating) | Malonyl-acyl-carrierprotein- + 9-methyl-decanoyl-ACP => CO2 + ACP + 11-methyl-3-oxo-dodecanoyl-ACP | cytosol | 2.3.1.0 | SIR_RS17040 and SIR_RS17065 | -
rxn05397_c0: 11-methyl-3-oxo-dodecanoyl-ACP:NADP+ oxidoreductase | NADPH + H+ + 11-methyl-3-oxo-dodecanoyl-ACP <=> NADP + 11-methyl-3-hydroxy-dodecanoyl-ACP | cytosol | 1.1.1.0 | SIR_RS17045 | -
rxn05398_c0: 11-methyl-3-hydroxy-dodecanoyl-ACP hydro-lyase | 11-methyl-3-hydroxy-dodecanoyl-ACP => H2O + 11-methyl-trans-dodec-2-enoyl-ACP | cytosol | 4.2.1.0 | - | -
rxn05442_c0: 11-methyl-trans-dodec-2-enoyl-ACP:NAD+ oxidoreductase (A-specific) | NADH + H+ + 11-methyl-trans-dodec-2-enoyl-ACP => NAD + 11-methyl-dodecanoyl-ACP | cytosol | 1.3.1.0 | - | -
rxn05400_c0: 11-methyl-dodecanoyl-ACP:malonyl-[acyl-carrier-protein] C-acyltransferase (decarboxylating) | Malonyl-acyl-carrierprotein- + 11-methyl-dodecanoyl-ACP => CO2 + ACP + 13-methyl-3-oxo-tetra-decanoyl-ACP | cytosol | 2.3.1.0 | SIR_RS17040 and SIR_RS17065 | -
rxn05401_c0: 13-methyl-3-oxo-tetra-decanoyl-ACP:NADP+ oxidoreductase | NADPH + H+ + 13-methyl-3-oxo-tetra-decanoyl-ACP <=> NADP + 13-methyl-3-hydroxy-tetra-decanoyl-ACP | cytosol | 1.1.1.0 | SIR_RS17045 | -
rxn05402_c0: 13-methyl-3-hydroxy-tetra-decanoyl-ACP hydro-lyase | 13-methyl-3-hydroxy-tetra-decanoyl-ACP => H2O + 13-methyl-trans-tetra-dec-2-enoyl-ACP | cytosol | 4.2.1.0 | - | -
rxn05443_c0: 13-methyl-trans-tetra-dec-2-enoyl-ACP:NAD+ oxidoreductase (A-specific) | NADH + H+ + 13-methyl-trans-tetra-dec-2-enoyl-ACP => NAD + 13-methyl-tetra-decanoyl-ACP | cytosol | 1.3.1.0 | - | -
rxn05404_c0: 13-methyl-tetra-decanoyl-ACP:malonyl-[acyl-carrier-protein] C-acyltransferase (decarboxylating) | Malonyl-acyl-carrierprotein- + 13-methyl-tetra-decanoyl-ACP => CO2 + ACP + 15-methyl-3-oxo-hexa-decanoyl-ACP | cytosol | 2.3.1.0 | SIR_RS17040 and SIR_RS17065 | -
rxn05405_c0: 15-methyl-3-oxo-hexa-decanoyl-ACP:NADP+ oxidoreductase | NADPH + H+ + 15-methyl-3-oxo-hexa-decanoyl-ACP <=> NADP + 15-methyl-3-hydroxy-hexa-decanoyl-ACP | cytosol | 1.1.1.0 | SIR_RS17045 | -
rxn05406_c0: 15-methyl-3-hydroxy-hexa-decanoyl-ACP hydro-lyase | 15-methyl-3-hydroxy-hexa-decanoyl-ACP => H2O + 15-methyl-trans-hexa-dec-2-enoyl-ACP | cytosol | 4.2.1.0 | - | -
rxn05444_c0: 15-methyl-trans-hexa-dec-2-enoyl-ACP:NAD+ oxidoreductase (A-specific) | NADH + H+ + 15-methyl-trans-hexa-dec-2-enoyl-ACP => NAD + 15-methyl-hexa-decanoyl-ACP | cytosol | 1.3.1.0 | - | -
rxn05410_c0: 4-methyl-3-oxo-pentanoyl-ACP:NADP+ oxidoreductase | NADPH + H+ + 4-methyl-3-oxo-pentanoyl-ACP <=> NADP + 4-methyl-3-hydroxy-pentanoyl-ACP | cytosol | 1.1.1.0 | SIR_RS17045 | -
rxn05360_c0: 4-methyl-3-oxo-hexanoyl-ACP:NADP+ oxidoreductase | NADPH + H+ + 4-methyl-3-oxo-hexanoyl-ACP <=> NADP + 4-methyl-3-hydroxy-hexanoyl-ACP | cytosol | 1.1.1.0 | SIR_RS17045 | -
rxn05361_c0: 4-methyl-3-hydroxy-hexanoyl-ACP hydro-lyase | 4-methyl-3-hydroxy-hexanoyl-ACP => H2O + 4-methyl-trans-hex-2-enoyl-ACP | cytosol | 4.2.1.0 | - | -
rxn05433_c0: 4-methyl-trans-hex-2-enoyl-ACP:NAD+ oxidoreductase (A-specific) | NADH + H+ + 4-methyl-trans-hex-2-enoyl-ACP => NAD + 4-methyl-hexanoyl-ACP | cytosol | 1.3.1.0 | - | -
rxn05363_c0: 4-methyl-hexanoyl-ACP:malonyl-[acyl-carrier-protein] C-acyltransferase (decarboxylating) | Malonyl-acyl-carrierprotein- + 4-methyl-hexanoyl-ACP => CO2 + ACP + 6-methyl-3-oxo-octanoyl-ACP | cytosol | 2.3.1.0 | SIR_RS17040 and SIR_RS17065 | -
rxn05364_c0: 6-methyl-3-oxo-octanoyl-ACP:NADP+ oxidoreductase | NADPH + H+ + 6-methyl-3-oxo-octanoyl-ACP <=> NADP + 6-methyl-3-hydroxy-octanoyl-ACP | cytosol | 1.1.1.0 | SIR_RS17045 | -
rxn05365_c0: 6-methyl-3-hydroxy-octanoyl-ACP hydro-lyase | 6-methyl-3-hydroxy-octanoyl-ACP => H2O + 6-methyl-trans-oct-2-enoyl-ACP | cytosol | 4.2.1.0 | - | -
rxn05434_c0: 6-methyl-trans-oct-2-enoyl-ACP:NAD+ oxidoreductase (A-specific) | NADH + H+ + 6-methyl-trans-oct-2-enoyl-ACP => NAD + 6-methyl-octanoyl-ACP | cytosol | 1.3.1.0 | - | -
rxn05367_c0: 6-methyl-octanoyl-ACP:malonyl-[acyl-carrier-protein] C-acyltransferase (decarboxylating) | Malonyl-acyl-carrierprotein- + 6-methyl-octanoyl-ACP => CO2 + ACP + 8-methyl-3-oxo-decanoyl-ACP | cytosol | 2.3.1.0 | SIR_RS17040 and SIR_RS17065 | -
rxn05368_c0: 8-methyl-3-oxo-decanoyl-ACP:NADP+ oxidoreductase | NADPH + H+ + 8-methyl-3-oxo-decanoyl-ACP <=> NADP + 8-methyl-3-hydroxy-decanoyl-ACP | cytosol | 1.1.1.0 | SIR_RS17045 | -
rxn05369_c0: 8-methyl-3-hydroxy-decanoyl-ACP hydro-lyase | 8-methyl-3-hydroxy-decanoyl-ACP => H2O + 8-methyl-trans-dec-2-enoyl-ACP | cytosol | 4.2.1.0 | - | -
rxn05435_c0: 8-methyl-trans-dec-2-enoyl-ACP:NAD+ oxidoreductase (A-specific) | NADH + H+ + 8-methyl-trans-dec-2-enoyl-ACP => NAD + 8-methyl-decanoyl-ACP | cytosol | 1.3.1.0 | - | -
rxn05371_c0: 8-methyl-decanoyl-ACP:malonyl-[acyl-carrier-protein] C-acyltransferase (decarboxylating) | Malonyl-acyl-carrierprotein- + 8-methyl-decanoyl-ACP => CO2 + ACP + 10-methyl-3-oxo-dodecanoyl-ACP | cytosol | 2.3.1.0 | SIR_RS17040 and SIR_RS17065 | -
rxn05372_c0: 10-methyl-3-oxo-dodecanoyl-ACP:NADP+ oxidoreductase | NADPH + H+ + 10-methyl-3-oxo-dodecanoyl-ACP <=> NADP + 10-methyl-3-hydroxy-dodecanoyl-ACP | cytosol | 1.1.1.0 | SIR_RS17045 | -